TRUNC_070 (petemeng/metagenomics-best-practices): adenosine ribonucleotides de novo biosynthesis
Organism: an organism or community that the file does not name
5 reactions and 3 genes.

1. ATP:AMP phosphotransferase, EC 2.7.4.3
   H+ + ATP + AMP ⇌ 2 ADP  (cytosol)
   Genes: TRUNC_070__k141_52732_4

2. IMP:L-aspartate ligase (GDP-forming), EC 6.3.4.4
   GTP + L-Aspartate + IMP → 2 H+ + Phosphate + GDP + Adenylosuccinate  (cytosol)
   Genes: TRUNC_070__k141_10972_66

3. N6-(1,2-dicarboxyethyl)AMP AMP-lyase (fumarate-forming), EC 4.3.2.2
   Adenylosuccinate ⇌ AMP + Fumarate  (cytosol)
   Genes: TRUNC_070__k141_51470_9

4. 1-(5'-Phosphoribosyl)-5-amino-4-(N-succinocarboxamide)-imidazole AMP-lyase, EC 4.3.2.2
   SAICAR ⇌ H+ + Fumarate + AICAR  (cytosol)
   Genes: TRUNC_070__k141_51470_9

5. ATP:dAMP phosphotransferase, EC 2.7.4.3
   H+ + ATP + dAMP ⇌ ADP + dADP  (cytosol)
   Genes: TRUNC_070__k141_52732_4